One subsystem of AGORA 1.03 Rhodococcus equi NBRC 101255 = C 701, a genome-scale metabolic model of Rhodococcus equi NBRC 101255 = C 701: 59 reactions and 42 genes.

1. Adenylate Kinase, EC 2.7.4.3
   AMP + ATP ⇌ 2 ADP  (cytosol)
   Genes: g.208134.CDS.3311 or g.208134.CDS.3394

2. Adenylate Cyclase, EC 4.6.1.1
   ATP → 3,5-cyclic AMP(1-) + Diphosphate  (cytosol)
   Genes: (g.208134.CDS.4703 or g.208134.CDS.1487 or g.208134.CDS.4240) or (g.208134.CDS.4240 or g.208134.CDS.4703 or g.208134.CDS.1487)

3. ADPribose Diphosphatase, EC 3.6.1.13
   ADPribose + Water → AMP + 2 proton + alpha-D-Ribose 5-phosphate  (cytosol)
   Genes: g.208134.CDS.2876

4. Adenylosuccinate Synthase, EC 6.3.4.4
   L-aspartate(1-) + GTP + IMP → N6-(1,2-Dicarboxyethyl)-AMP + GDP + 2 proton + hydrogenphosphate  (cytosol)
   Genes: g.208134.CDS.4756

5. 3, 5-Bisphosphate Nucleotidase, EC 3.1.3.7, 3.1.3.97
   Water + adenosine 3,5-bismonophosphate(4-) → AMP + hydrogenphosphate  (cytosol)
   Genes: unknown gene

6. ATPcytidine 5-Phosphotransferase, EC 2.7.1.213, 2.7.1.48
   ATP + Cytidine → ADP + CMP + proton  (cytosol)
   Genes: g.208134.CDS.1322

7. cytidine kinase (GTP), EC 2.7.1.213, 2.7.1.48
   Cytidine + GTP → CMP + GDP + proton  (cytosol)
   Genes: g.208134.CDS.1322

8. Cytidylate Kinase (CMP), EC 2.7.4.14, 2.7.4.25
   ATP + CMP ⇌ ADP + CDP  (cytosol)
   Genes: g.208134.CDS.2055

9. Nucleoside-Diphosphate Kinase (ATP:CDP), EC 2.7.4.6
   ATP + CDP ⇌ ADP + CTP  (cytosol)
   Genes: g.208134.CDS.3770

10. dCTP deaminase, EC 3.5.4.13
   CTP + Water + proton → Ammonium + UTP  (cytosol)
   Genes: g.208134.CDS.4059

11. CTP Synthase (NH3), EC 6.3.4.2
   ATP + Ammonium + UTP → ADP + CTP + 2 proton + hydrogenphosphate  (cytosol)
   Genes: g.208134.CDS.2810 or g.208134.CDS.2432

12. UTPcytidine 5-phosphotransferase
   Cytidine + UTP → CMP + proton + UDP  (cytosol)
   Genes: g.208134.CDS.1322

13. Nucleoside-Diphosphate Kinase (ATP:UDP), EC 2.7.4.6
   ATP + UDP ⇌ ADP + UTP  (cytosol)
   Genes: g.208134.CDS.3770

14. Ribonucleoside-Diphosphate Reductase (CDP), EC 1.17.4.1
   CDP + Reduced thioredoxin → dCDP + Water + Oxidized thioredoxin  (cytosol)
   Genes: (g.208134.CDS.352 or g.208134.CDS.3296) and g.208134.CDS.3367 and g.208134.CDS.3252

15. Cytidylate Kinase (dCMP), EC 2.7.4.13, 2.7.4.14, 2.7.4.25
   ATP + dCMP ⇌ ADP + dCDP  (cytosol)
   Genes: g.208134.CDS.2055

16. Nucleoside-Diphosphate Kinase (ATP:dCDP), EC 2.7.4.6
   ATP + dCDP ⇌ ADP + dCTP  (cytosol)
   Genes: g.208134.CDS.3770

17. dCTP deaminase, EC 3.5.4.13
   dCTP + Water + proton → dUTP + Ammonium  (cytosol)
   Genes: g.208134.CDS.4059

18. Nucleoside-Diphosphate Kinase (ATP:dUDP), EC 2.7.4.6
   ATP + dUDP ⇌ ADP + dUTP  (cytosol)
   Genes: g.208134.CDS.3770

19. Deoxyuridine Phosphorylase, EC 2.4.2.1, 2.4.2.2, 2.4.2.3
   Deoxyuridine + hydrogenphosphate ⇌ 2-Deoxy-D-ribose 1-phosphate + uracil  (cytosol)
   Genes: g.208134.CDS.3115

20. IMP Dehydrogenase, EC 1.1.1.205
   Water + IMP + Nicotinamide adenine dinucleotide → proton + Nicotinamide adenine dinucleotide - reduced + Xanthosine 5-phosphate  (cytosol)
   Genes: g.208134.CDS.3625 or g.208134.CDS.2034 or g.208134.CDS.3526

21. GMP Synthase, EC 6.3.5.2
   ATP + L-glutamine + Water + Xanthosine 5-phosphate → AMP + L-glutamate(1-) + GMP + 2 proton + Diphosphate  (cytosol)
   Genes: g.208134.CDS.3657

22. Guanylate Kinase (GMP:ATP), EC 2.7.4.8
   ATP + GMP ⇌ ADP + GDP  (cytosol)
   Genes: g.208134.CDS.2584 or g.208134.CDS.2584

23. guanylate kinase (GMPdATP), EC 2.7.4.8
   dATP + GMP ⇌ dADP + GDP  (cytosol)
   Genes: g.208134.CDS.2584

24. Nucleoside-Diphosphate Kinase (ATP:dADP), EC 2.7.4.6
   ATP + dADP ⇌ ADP + dATP  (cytosol)
   Genes: g.208134.CDS.3770

25. ATP:AMP Phosphotransferase Ec:2.7.4.11
   ATP + dAMP(2-) ⇌ ADP + dADP  (cytosol)
   Genes: g.208134.CDS.3394 or g.208134.CDS.3311

26. 5-Nucleotidase (GMP), EC 3.1.3.5
   GMP + Water → Guanosine + hydrogenphosphate  (cytosol)
   Genes: g.208134.CDS.214

27. Guanosine ribohydrolase, EC 3.2.2.1, 3.2.2.8
   Guanosine + Water → Guanine + D-ribose  (cytosol)
   Genes: g.208134.CDS.2096

28. Guanosine Aminohydrolase, EC 3.5.4.15
   Guanosine + Water + proton ⇌ Ammonium + xanthosine  (cytosol)
   Genes: g.208134.CDS.2787

29. Purine-Nucleoside Phosphorylase (Xanthosine), EC 2.4.2.-, 2.4.2.1
   hydrogenphosphate + xanthosine ⇌ alpha-D-Ribose 1-phosphate + Xanthine  (cytosol)
   Genes: g.208134.CDS.3115

30. Purine-Nucleoside Phosphorylase (Adenosine), EC 2.4.2.1
   Adenosine + hydrogenphosphate ⇌ Adenine + alpha-D-Ribose 1-phosphate  (cytosol)
   Genes: g.208134.CDS.3115

31. Xanthosine hydrolase, EC 3.2.2.1
   Water + xanthosine → D-ribose + Xanthine  (cytosol)
   Genes: g.208134.CDS.2096

32. 5-Nucleotidase (XMP), EC 3.1.3.5
   Water + Xanthosine 5-phosphate → hydrogenphosphate + xanthosine  (cytosol)
   Genes: g.208134.CDS.214

33. Inosine hydrolase, EC 3.2.2.1, 3.2.2.2, 3.2.2.8
   Water + Inosine → Hypoxanthine + D-ribose  (cytosol)
   Genes: g.208134.CDS.2096

34. hypoxanthine dehydrogenase, EC 1.17.1.4
   Water + Hypoxanthine + Nicotinamide adenine dinucleotide → proton + Nicotinamide adenine dinucleotide - reduced + Xanthine  (cytosol)
   Genes: g.208134.CDS.969

35. Nucleoside-Diphosphate Kinase (ATP:GDP), EC 2.7.4.6
   ATP + GDP ⇌ ADP + GTP  (cytosol)
   Genes: g.208134.CDS.3770

36. 5-Nucleotidase (dAMP), EC 3.1.3.5, 3.1.3.89
   dAMP(2-) + Water → 2-deoxyadenosine + hydrogenphosphate  (cytosol)
   Genes: g.208134.CDS.214

37. Deoxyadenosine Deaminase, EC 3.5.4.4
   2-deoxyadenosine + Water + proton → Deoxyinosine + Ammonium  (cytosol)
   Genes: g.208134.CDS.1524 or g.208134.CDS.3918

38. 5-Nucleotidase (AMP), EC 3.1.3.5
   AMP + Water → Adenosine + hydrogenphosphate  (cytosol)
   Genes: g.208134.CDS.214

39. Adenosine Kinase, EC 2.7.1.20, 2.7.1.74
   Adenosine + ATP → ADP + AMP + proton  (cytosol)
   Genes: g.208134.CDS.2038 or g.208134.CDS.2391

40. Ribonucleoside-Diphosphate Reductase (ADP), EC 1.17.4.1
   ADP + Reduced thioredoxin → dADP + Water + Oxidized thioredoxin  (cytosol)
   Genes: (g.208134.CDS.352 or g.208134.CDS.3296) and g.208134.CDS.3367 and g.208134.CDS.3252

41. Ribonucleoside-Diphosphate Reductase (GDP), EC 1.17.4.1
   GDP + Reduced thioredoxin → dGDP + Water + Oxidized thioredoxin  (cytosol)
   Genes: g.208134.CDS.3252 and g.208134.CDS.3367 and (g.208134.CDS.3296 or g.208134.CDS.352)

42. Deoxyguanylate Kinase (dGMP:ATP), EC 2.7.4.12, 2.7.4.13, 2.7.4.8
   ATP + dGMP ⇌ ADP + dGDP  (cytosol)
   Genes: g.208134.CDS.2584 or g.208134.CDS.2584

43. Nucleoside-Diphosphate Kinase (ATP:dGDP), EC 2.7.4.6
   ATP + dGDP ⇌ ADP + dGTP  (cytosol)
   Genes: g.208134.CDS.3770

44. Nucleoside triphosphate tripolyhydrolase, EC 3.1.5.1
   dGTP + Water → Deoxyguanosine + triphosphate(5-)  (cytosol)
   Genes: g.208134.CDS.3454

45. ATP:Deoxyguanosine 5-Phosphotransferase
   ATP + Deoxyguanosine → ADP + dGMP + proton  (cytosol)

46. 5-Nucleotidase (dGMP), EC 3.1.3.5, 3.1.3.89
   dGMP + Water → Deoxyguanosine + hydrogenphosphate  (cytosol)
   Genes: g.208134.CDS.214

47. adenylate kinase (Inorganic triphosphate), EC 2.7.4.3
   AMP + triphosphate(5-) ⇌ ADP + Diphosphate  (cytosol)
   Genes: g.208134.CDS.3311 or g.208134.CDS.3394

48. Ribonucleoside-Diphosphate Reductase (UDP), EC 1.17.4.1
   Reduced thioredoxin + UDP → dUDP + Water + Oxidized thioredoxin  (cytosol)
   Genes: (g.208134.CDS.3296 or g.208134.CDS.352) and g.208134.CDS.3252 and g.208134.CDS.3367

49. ATP:dUMP Phosphotransferase
   ATP + dUMP ⇌ ADP + dUDP  (cytosol)
   Genes: g.208134.CDS.1970 or g.208134.CDS.2584

50. Sulfate Adenylyltransferase, EC 2.7.7.4
   ATP + proton + sulfate → 5-adenylyl sulfate(2-) + Diphosphate  (cytosol)
   Genes: (g.208134.CDS.3216 or g.208134.CDS.1303 or g.208134.CDS.207) or (g.208134.CDS.1466 or g.208134.CDS.3795 or g.208134.CDS.105)

51. Adenylyl-Sulfate Kinase, EC 2.7.1.25
   5-adenylyl sulfate(2-) + ATP → ADP + proton + Phosphoadenosine phosphosulfate  (cytosol)
   Genes: g.208134.CDS.105

52. Thymidine Kinase (ATP:Thymidine), EC 2.7.1.145, 2.7.1.21
   ATP + Thymidine → ADP + dTMP + proton  (cytosol)

53. DTMP Kinase, EC 2.7.4.12, 2.7.4.13, 2.7.4.9
   ATP + dTMP → ADP + dTDP  (cytosol)
   Genes: g.208134.CDS.1182 or g.208134.CDS.3477

54. Nucleoside-Diphosphate Kinase (ATP:dTDP), EC 2.7.4.6
   ATP + dTDP ⇌ ADP + dTTP  (cytosol)
   Genes: g.208134.CDS.3770

55. Nucleoside triphosphate pyrophosphorylase (dttp), EC 3.6.1.19, 3.6.1.9
   dTTP + Water → dTMP + proton + Diphosphate  (cytosol)

56. Thymidylate Synthase, EC 2.1.1.45
   dUMP + 5,10-Methylenetetrahydrofolate → 7,8-Dihydrofolate + dTMP  (cytosol)
   Genes: g.208134.CDS.1339

57. UMP Kinase, EC 2.7.4.14, 2.7.4.22, 2.7.4.4
   ATP + UMP ⇌ ADP + UDP  (cytosol)
   Genes: g.208134.CDS.1970 or (g.208134.CDS.3311 or g.208134.CDS.3394) or g.208134.CDS.2584

58. ITPcytidine 5-phosphotransferase
   Cytidine + ITP(3-) → CMP + proton + IDP(3-)  (cytosol)
   Genes: g.208134.CDS.2055

59. Nucleoside-Diphosphate Kinase (ATP:IDP), EC 2.7.4.6
   ATP + IDP(3-) ⇌ ADP + ITP(3-)  (cytosol)
   Genes: g.208134.CDS.3770

Genes: g.208134.CDS.3311, g.208134.CDS.3394, g.208134.CDS.4703, g.208134.CDS.1487, g.208134.CDS.4240, g.208134.CDS.2038, g.208134.CDS.2391, g.208134.CDS.2876, g.208134.CDS.105, g.208134.CDS.4756, g.208134.CDS.2810, g.208134.CDS.2432, g.208134.CDS.1322, g.208134.CDS.2055, g.208134.CDS.1524, g.208134.CDS.3918, g.208134.CDS.4059, g.208134.CDS.2584, g.208134.CDS.1182, g.208134.CDS.3477, g.208134.CDS.3115, g.208134.CDS.3657, g.208134.CDS.2096, g.208134.CDS.969, g.208134.CDS.3625, g.208134.CDS.2034, g.208134.CDS.3526, g.208134.CDS.3770, g.208134.CDS.214, g.208134.CDS.3454, g.208134.CDS.352, g.208134.CDS.3296, g.208134.CDS.3367, g.208134.CDS.3252, g.208134.CDS.3216, g.208134.CDS.1303, g.208134.CDS.207, g.208134.CDS.1466, g.208134.CDS.3795, g.208134.CDS.1339, g.208134.CDS.1970, g.208134.CDS.2787

Subsystem: Nucleotide interconversion